AGORA2 Haemophilus influenzae R2846: Fatty acid synthesis
Organism: Haemophilus influenzae R2846
115 reactions and 6 genes.
Reactions are grouped by the subsystem they have in other AGORA2 strains.

- 10-methyl-trans-undec-2-enoyl-ACP + H+ + NADH → 10-methyl-undecanoyl-ACP + NAD+ in the cytoplasm. 10-methyl-trans-undec-2-enoyl-ACPNAD+ oxidoreductase (A-specific) (EC 1.3.1.9), encoded by g.545.peg.1541.
- 10-methyl-undecanoyl-ACP + H+ + Malonyl-[acyl-carrier protein] → 12-methyl-3-oxo-tridecanoyl-ACP + acyl carrier protein + CO2 in the cytoplasm. 10-methyl-undecanoyl-ACPmalonyl-[acyl-carrier-protein] C-acyltransferase (decarboxylating) (EC 2.3.1.41), encoded by g.545.peg.1083 and unknown gene.
- 12-methyl-3-oxo-tridecanoyl-ACP + H+ + NADPH ⇌ 12-methyl-3-hydroxy-tridecanoyl-ACP + NADP+ in the cytoplasm. 12-methyl-3-oxo-tridecanoyl-ACPNADP+ oxidoreductase (EC 1.1.1.100), encoded by g.545.peg.1390.
- acyl carrier protein + CO2 + H2O + Myristoyl-ACP (n-C14:0ACP) + 2 NADP+ → Dodecanoyl-ACP (n-C12:0ACP) + 3 H+ + Malonyl-[acyl-carrier protein] + 2 NADPH in the cytoplasm. Fatty-acyl-ACP synthase (n-C14:0ACP), reversed, no gene assigned.
- Dodecanoyl-ACP (n-C12:0ACP) + H+ + Malonyl-[acyl-carrier protein] → 3-Oxotetradecanoyl-[acyl-carrier protein] + acyl carrier protein + CO2 in the cytoplasm. 3-oxoacyl-[acyl-carrier-protein] synthase (n-C14:0) (EC 2.3.1.41), encoded by (unknown gene and g.545.peg.1083) or g.545.peg.952.
- 3-Oxotetradecanoyl-[acyl-carrier protein] + H+ + NADPH ⇌ (R)-3-Hydroxytetradecanoyl-[acyl-carrier protein] + NADP+ in the cytoplasm. 3-oxoacyl-[acyl-carrier-protein] reductase (n-C14:0) (EC 1.1.1.100), encoded by g.545.peg.1390.
- (R)-3-Hydroxytetradecanoyl-[acyl-carrier protein] → H2O + trans-Tetradec-2-enoyl-[acyl-carrier protein] in the cytoplasm. 3-hydroxyacyl-[acyl-carrier-protein] dehydratase (n-C14:0) (EC 4.2.1.59), no gene assigned.
- H+ + NADH + trans-Tetradec-2-enoyl-[acyl-carrier protein] → Myristoyl-ACP (n-C14:0ACP) + NAD+ in the cytoplasm. enoyl-[acyl-carrier-protein] reductase (NADH) (n-C14:0) (EC 1.3.1.9), encoded by g.545.peg.1541.
- H+ + Malonyl-[acyl-carrier protein] + Myristoyl-ACP (n-C14:0ACP) → 3-Oxohexadecanoyl-[acyl-carrier protein] + acyl carrier protein + CO2 in the cytoplasm. 3-oxoacyl-[acyl-carrier-protein] synthase (n-C16:0) (EC 2.3.1.41), encoded by (g.545.peg.1083 and unknown gene) or g.545.peg.952.
- 3-Oxohexadecanoyl-[acyl-carrier protein] + H+ + NADPH ⇌ R-3-hydroxypalmitoyl-[acyl-carrier protein] + NADP+ in the cytoplasm. 3-oxoacyl-[acyl-carrier-protein] reductase (n-C16:0) (EC 1.1.1.100), encoded by g.545.peg.1390.
- R-3-hydroxypalmitoyl-[acyl-carrier protein] → H2O + trans-Hexadec-2-enoyl-[acyl-carrier protein] in the cytoplasm. 3-hydroxyacyl-[acyl-carrier-protein] dehydratase (n-C16:0) (EC 4.2.1.59), no gene assigned.
- H+ + NADH + trans-Hexadec-2-enoyl-[acyl-carrier protein] → NAD+ + Palmitoyl-ACP (n-C16:0ACP) in the cytoplasm. enoyl-[acyl-carrier-protein] reductase (NADH) (n-C16:0) (EC 1.3.1.9), encoded by g.545.peg.1541.
- H+ + Malonyl-[acyl-carrier protein] + Palmitoyl-ACP (n-C16:0ACP) → 3-Oxooctadecanoyl-[acyl-carrier protein] + acyl carrier protein + CO2 in the cytoplasm. 3-oxoacyl-[acyl-carrier-protein] synthase (n-C18:0) (EC 2.3.1.41), encoded by unknown gene and g.545.peg.1083.
- 3-Oxooctadecanoyl-[acyl-carrier protein] + H+ + NADPH ⇌ (R)-3-Hydroxyoctadecanoyl-[acyl-carrier protein] + NADP+ in the cytoplasm. 3-oxoacyl-[acyl-carrier-protein] reductase (n-C18:0) (EC 1.1.1.100), encoded by g.545.peg.1390.
- (R)-3-Hydroxyoctadecanoyl-[acyl-carrier protein] → H2O + trans-octadec-2-enoyl-[acyl-carrier protein] in the cytoplasm. 3-hydroxyacyl-[acyl-carrier-protein] dehydratase (n-C18:0) (EC 4.2.1.59), no gene assigned.
- H+ + NADH + trans-octadec-2-enoyl-[acyl-carrier protein] → NAD+ + Octadecanoyl-ACP (n-C18:0ACP) in the cytoplasm. enoyl-[acyl-carrier-protein] reductase (NADH) (n-C18:0) (EC 1.3.1.9), encoded by g.545.peg.1541.
- H+ + Malonyl-[acyl-carrier protein] + Octanoyl-ACP (n-C8:0ACP) → 3-Oxodecanoyl-[acyl-carrier protein] + acyl carrier protein + CO2 in the cytoplasm. 3-oxoacyl-[acyl-carrier-protein] synthase (n-C10:0) (EC 2.3.1.41), encoded by (unknown gene and g.545.peg.1083) or g.545.peg.952.
- 3-Oxodecanoyl-[acyl-carrier protein] + H+ + NADPH ⇌ (R)-3-Hydroxydecanoyl-[acyl-carrier protein] + NADP+ in the cytoplasm. 3-oxoacyl-[acyl-carrier-protein] reductase (n-C10:0) (EC 1.1.1.100), encoded by g.545.peg.1390.
- (R)-3-Hydroxydecanoyl-[acyl-carrier protein] → H2O + trans-Dec-2-enoyl-[acyl-carrier protein] in the cytoplasm. 3-hydroxyacyl-[acyl-carrier-protein] dehydratase (n-C10:0) (EC 4.2.1.59), no gene assigned.
- H+ + NADH + trans-Dec-2-enoyl-[acyl-carrier protein] → Decanoyl-ACP (n-C10:0ACP) + NAD+ in the cytoplasm. enoyl-[acyl-carrier-protein] reductase (NADH) (n-C10:0) (EC 1.3.1.9), encoded by g.545.peg.1541.
- Decanoyl-ACP (n-C10:0ACP) + H+ + Malonyl-[acyl-carrier protein] → 3-Oxododecanoyl-[acyl-carrier protein] + acyl carrier protein + CO2 in the cytoplasm. 3-oxoacyl-[acyl-carrier-protein] synthase (n-C12:0) (EC 2.3.1.41), encoded by (g.545.peg.1083 and unknown gene) or g.545.peg.952.
- 3-Oxododecanoyl-[acyl-carrier protein] + H+ + NADPH ⇌ (R)-3-Hydroxydodecanoyl-[acyl-carrier protein] + NADP+ in the cytoplasm. 3-oxoacyl-[acyl-carrier-protein] reductase (n-C12:0) (EC 1.1.1.100), encoded by g.545.peg.1390.
- (R)-3-Hydroxydodecanoyl-[acyl-carrier protein] → H2O + trans-Dodec-2-enoyl-[acyl-carrier protein] in the cytoplasm. 3-hydroxyacyl-[acyl-carrier-protein] dehydratase (n-C12:0) (EC 4.2.1.59), no gene assigned.
- H+ + NADH + trans-Dodec-2-enoyl-[acyl-carrier protein] → Dodecanoyl-ACP (n-C12:0ACP) + NAD+ in the cytoplasm. enoyl-[acyl-carrier-protein] reductase (NADH) (n-C12:0) (EC 1.3.1.9), encoded by g.545.peg.1541.
- 10-methyl-dodecanoyl-ACP + H+ + Malonyl-[acyl-carrier protein] → 12-methyl-3-oxo-tetra-decanoyl-ACP + acyl carrier protein + CO2 in the cytoplasm. 10-methyl-dodecanoyl-ACPmalonyl-[acyl-carrier-protein] C-acyltransferase (decarboxylating) (EC 2.3.1.41), encoded by unknown gene and g.545.peg.1083.
- 12-methyl-3-oxo-tetra-decanoyl-ACP + H+ + NADPH ⇌ 12-methyl-3-hydroxy-tetra-decanoyl-ACP + NADP+ in the cytoplasm. 12-methyl-3-oxo-tetra-decanoyl-ACPNADP+ oxidoreductase (EC 1.1.1.100), encoded by g.545.peg.1390.
- 12-methyl-3-hydroxy-tetra-decanoyl-ACP → 12-methyl-trans-tetra-dec-2-enoyl-ACP + H2O in the cytoplasm. 12-methyl-3-hydroxy-tetra-decanoyl-ACP hydro-lyase (EC 4.2.1.59), no gene assigned.
- 12-methyl-trans-tetra-dec-2-enoyl-ACP + H+ + NADH → 12-methyl-tetra-decanoyl-ACP + NAD+ in the cytoplasm. 12-methyl-trans-tetra-dec-2-enoyl-ACPNAD+ oxidoreductase (A-specific) (EC 1.3.1.9), encoded by g.545.peg.1541.
- 12-methyl-tetra-decanoyl-ACP + H+ + Malonyl-[acyl-carrier protein] → 14-methyl-3-oxo-hexa-decanoyl-ACP + acyl carrier protein + CO2 in the cytoplasm. 12-methyl-tetra-decanoyl-ACPmalonyl-[acyl-carrier-protein] C-acyltransferase (decarboxylating) (EC 2.3.1.41), encoded by unknown gene and g.545.peg.1083.
- 14-methyl-3-oxo-hexa-decanoyl-ACP + H+ + NADPH ⇌ 14-methyl-3-hydroxy-hexa-decanoyl-ACP + NADP+ in the cytoplasm. 14-methyl-3-oxo-hexa-decanoyl-ACPNADP+ oxidoreductase (EC 1.1.1.100), encoded by g.545.peg.1390.
- 14-methyl-3-hydroxy-hexa-decanoyl-ACP → 14-methyl-trans-hexa-dec-2-enoyl-ACP + H2O in the cytoplasm. 14-methyl-3-hydroxy-hexa-decanoyl-ACP hydro-lyase (EC 4.2.1.59), no gene assigned.
- 14-methyl-trans-hexa-dec-2-enoyl-ACP + H+ + NADH → 14-methyl-hexa-decanoyl-ACP + NAD+ in the cytoplasm. 14-methyl-trans-hexa-dec-2-enoyl-ACPNAD+ oxidoreductase (A-specific) (EC 1.3.1.9), encoded by g.545.peg.1541.
- 11-methyl-dodecanoyl-ACP + H+ + Malonyl-[acyl-carrier protein] → 13-methyl-3-oxo-tetra-decanoyl-ACP + acyl carrier protein + CO2 in the cytoplasm. 11-methyl-dodecanoyl-ACPmalonyl-[acyl-carrier-protein] C-acyltransferase (decarboxylating) (EC 2.3.1.41), encoded by unknown gene and g.545.peg.1083.
- 13-methyl-3-oxo-tetra-decanoyl-ACP + H+ + NADPH ⇌ 13-methyl-3-hydroxy-tetra-decanoyl-ACP + NADP+ in the cytoplasm. 13-methyl-3-oxo-tetra-decanoyl-ACPNADP+ oxidoreductase (EC 1.1.1.100), encoded by g.545.peg.1390.
- 13-methyl-3-hydroxy-tetra-decanoyl-ACP → 13-methyl-trans-tetra-dec-2-enoyl-ACP + H2O in the cytoplasm. 13-methyl-3-hydroxy-tetra-decanoyl-ACP hydro-lyase (EC 4.2.1.59), no gene assigned.
- 13-methyl-trans-tetra-dec-2-enoyl-ACP + H+ + NADH → 13-methyl-tetra-decanoyl-ACP + NAD+ in the cytoplasm. 13-methyl-trans-tetra-dec-2-enoyl-ACPNAD+ oxidoreductase (A-specific) (EC 1.3.1.9), encoded by g.545.peg.1541.
- 13-methyl-tetra-decanoyl-ACP + H+ + Malonyl-[acyl-carrier protein] → 15-methyl-3-oxo-hexa-decanoyl-ACP + acyl carrier protein + CO2 in the cytoplasm. 13-methyl-tetra-decanoyl-ACPmalonyl-[acyl-carrier-protein] C-acyltransferase (decarboxylating) (EC 2.3.1.41), encoded by g.545.peg.1083 and unknown gene.
- 15-methyl-3-oxo-hexa-decanoyl-ACP + H+ + NADPH ⇌ 15-methyl-3-hydroxy-hexa-decanoyl-ACP + NADP+ in the cytoplasm. 15-methyl-3-oxo-hexa-decanoyl-ACPNADP+ oxidoreductase (EC 1.1.1.100), encoded by g.545.peg.1390.
- 15-methyl-3-hydroxy-hexa-decanoyl-ACP → 15-methyl-trans-hexa-dec-2-enoyl-ACP + H2O in the cytoplasm. 15-methyl-3-hydroxy-hexa-decanoyl-ACP hydro-lyase (EC 4.2.1.59), no gene assigned.
- 15-methyl-trans-hexa-dec-2-enoyl-ACP + H+ + NADH → 15-methyl-hexa-decanoyl-ACP + NAD+ in the cytoplasm. 15-methyl-trans-hexa-dec-2-enoyl-ACPNAD+ oxidoreductase (A-specific) (EC 1.3.1.9), encoded by g.545.peg.1541.
- cis-dec-3-enoyl-[acyl-carrier protein] (n-C10:1) + H+ + Malonyl-[acyl-carrier protein] → 3-oxo-cis-dodec-5-enoyl-[acyl-carrier protein] + acyl carrier protein + CO2 in the cytoplasm. 3-oxoacyl-[acyl-carrier-protein] synthase (n-C12:1) (EC 2.3.1.41), no gene assigned.
- 12-methyl-tridecanoyl-ACP + H+ + Malonyl-[acyl-carrier protein] → 14-methyl-3-oxo-pentadecanoyl-ACP + acyl carrier protein + CO2 in the cytoplasm. 12-methyl-tridecanoyl-ACPmalonyl-[acyl-carrier-protein] C-acyltransferase (decarboxylating) (EC 2.3.1.41), encoded by unknown gene and g.545.peg.1083.
- 14-methyl-3-oxo-pentadecanoyl-ACP + H+ + NADPH ⇌ 14-methyl-3-hydroxy-pentadecanoyl-ACP + NADP+ in the cytoplasm. 14-methyl-3-oxo-pentadecanoyl-ACPNADP+ oxidoreductase (EC 1.1.1.100), encoded by g.545.peg.1390.
- cis-dodec-5-enoyl-[acyl-carrier protein] (n-C12:1) + H+ + Malonyl-[acyl-carrier protein] → 3-oxo-cis-myristol-7-eoyl-[acyl-carrier protein] + acyl carrier protein + CO2 in the cytoplasm. 3-oxoacyl-[acyl-carrier-protein] synthase (n-C14:1) (EC 2.3.1.41), no gene assigned.
- H+ + Malonyl-[acyl-carrier protein] + cis-tetradec-7-enoyl-[acyl-carrier protein] (n-C14:1) → 3-oxo-cis-palm-9-eoyl-[acyl-carrier protein] + acyl carrier protein + CO2 in the cytoplasm. 3-oxoacyl-[acyl-carrier-protein] synthase (n-C16:1) (EC 2.3.1.41), no gene assigned.
- H+ + cis-hexadec-9-enoyl-[acyl-carrier protein] (n-C16:1) + Malonyl-[acyl-carrier protein] → 3-oxo-cis-vacc-11-enoyl-[acyl-carrier protein] + acyl carrier protein + CO2 in the cytoplasm. 3-oxoacyl-[acyl-carrier-protein] synthase (n-C18:1) (EC 2.3.1.41), no gene assigned.
- 2-methylpropionyl-ACP,isobutyryl-ACP + H+ + Malonyl-[acyl-carrier protein] → 4-methyl-3-oxo-pentanoyl-ACP + acyl carrier protein + CO2 in the cytoplasm. 2-methylpropionyl-ACPmalonyl-[acyl-carrier-protein] C-acyltransferase (decarboxylating) (EC 2.3.1.41), encoded by unknown gene and g.545.peg.1083.
- 4-methyl-3-oxo-pentanoyl-ACP + H+ + NADPH ⇌ 4-methyl-3-hydroxy-pentanoyl-ACP + NADP+ in the cytoplasm. 4-methyl-3-oxo-pentanoyl-ACPNADP+ oxidoreductase (EC 1.1.1.100), encoded by g.545.peg.1390.
- 3-methylbutanoyl-ACP,isovaleryl-ACP + H+ + Malonyl-[acyl-carrier protein] → 5-methyl-3-oxo-hexanoyl-ACP + acyl carrier protein + CO2 in the cytoplasm. 3-methylbutanoyl-ACPmalonyl-[acyl-carrier-protein] C-acyltransferase (decarboxylating) (EC 2.3.1.41), encoded by unknown gene and g.545.peg.1083.
- 5-methyl-3-oxo-hexanoyl-ACP + H+ + NADPH ⇌ 5-methyl-3-hydroxy-hexanoyl-ACP + NADP+ in the cytoplasm. 5-methyl-3-oxo-hexanoyl-ACPNADP+ oxidoreductase (EC 1.1.1.100), encoded by g.545.peg.1390.
- 5-methyl-3-hydroxy-hexanoyl-ACP → 5-methyl-trans-hex-2-enoyl-ACP + H2O in the cytoplasm. 5-methyl-3-hydroxy-hexanoyl-ACP hydro-lyase (EC 4.2.1.59), no gene assigned.
- 5-methyl-trans-hex-2-enoyl-ACP + H+ + NADH → 5-methyl-hexanoyl-ACP + NAD+ in the cytoplasm. 5-methyl-trans-hex-2-enoyl-ACPNAD+ oxidoreductase (A-specific) (EC 1.3.1.9), encoded by g.545.peg.1541.
- 5-methyl-hexanoyl-ACP + H+ + Malonyl-[acyl-carrier protein] → 7-methyl-3-oxo-octanoyl-ACP + acyl carrier protein + CO2 in the cytoplasm. 5-methyl-hexanoyl-ACPmalonyl-[acyl-carrier-protein] C-acyltransferase (decarboxylating) (EC 2.3.1.41), encoded by unknown gene and g.545.peg.1083.
- 7-methyl-3-oxo-octanoyl-ACP + H+ + NADPH ⇌ 7-methyl-3-hydroxy-octanoyl-ACP + NADP+ in the cytoplasm. 7-methyl-3-oxo-octanoyl-ACPNADP+ oxidoreductase (EC 1.1.1.100), encoded by g.545.peg.1390.
- 7-methyl-3-hydroxy-octanoyl-ACP → 7-methyl-trans-oct-2-enoyl-ACP + H2O in the cytoplasm. 7-methyl-3-hydroxy-octanoyl-ACP hydro-lyase (EC 4.2.1.59), no gene assigned.
- 7-methyl-trans-oct-2-enoyl-ACP + H+ + NADH → 7-methyl-octanoyl-ACP + NAD+ in the cytoplasm. 7-methyl-trans-oct-2-enoyl-ACPNAD+ oxidoreductase (A-specific) (EC 1.3.1.9), encoded by g.545.peg.1541.
- 7-methyl-octanoyl-ACP + H+ + Malonyl-[acyl-carrier protein] → 9-methyl-3-oxo-decanoyl-ACP + acyl carrier protein + CO2 in the cytoplasm. 7-methyl-octanoyl-ACPmalonyl-[acyl-carrier-protein] C-acyltransferase (decarboxylating) (EC 2.3.1.41), encoded by unknown gene and g.545.peg.1083.
- 9-methyl-3-oxo-decanoyl-ACP + H+ + NADPH ⇌ 9-methyl-3-hydroxy-decanoyl-ACP + NADP+ in the cytoplasm. 9-methyl-3-oxo-decanoyl-ACPNADP+ oxidoreductase (EC 1.1.1.100), encoded by g.545.peg.1390.
- 9-methyl-3-hydroxy-decanoyl-ACP → 9-methyl-trans-dec-2-enoyl-ACP + H2O in the cytoplasm. 9-methyl-3-hydroxy-decanoyl-ACP hydro-lyase (EC 4.2.1.59), no gene assigned.
- 9-methyl-trans-dec-2-enoyl-ACP + H+ + NADH → 9-methyl-decanoyl-ACP + NAD+ in the cytoplasm. 9-methyl-trans-dec-2-enoyl-ACPNAD+ oxidoreductase (A-specific) (EC 1.3.1.9), encoded by g.545.peg.1541.
- 9-methyl-decanoyl-ACP + H+ + Malonyl-[acyl-carrier protein] → 11-methyl-3-oxo-dodecanoyl-ACP + acyl carrier protein + CO2 in the cytoplasm. 9-methyl-decanoyl-ACPmalonyl-[acyl-carrier-protein] C-acyltransferase (decarboxylating) (EC 2.3.1.41), encoded by g.545.peg.1083 and unknown gene.
- 11-methyl-3-oxo-dodecanoyl-ACP + H+ + NADPH ⇌ 11-methyl-3-hydroxy-dodecanoyl-ACP + NADP+ in the cytoplasm. 11-methyl-3-oxo-dodecanoyl-ACPNADP+ oxidoreductase (EC 1.1.1.100), encoded by g.545.peg.1390.
- 11-methyl-3-hydroxy-dodecanoyl-ACP → 11-methyl-trans-dodec-2-enoyl-ACP + H2O in the cytoplasm. 11-methyl-3-hydroxy-dodecanoyl-ACP hydro-lyase (EC 4.2.1.59), no gene assigned.
- 11-methyl-trans-dodec-2-enoyl-ACP + H+ + NADH → 11-methyl-dodecanoyl-ACP + NAD+ in the cytoplasm. 11-methyl-trans-dodec-2-enoyl-ACPNAD+ oxidoreductase (A-specific) (EC 1.3.1.9), encoded by g.545.peg.1541.
- 2-methylbutanoyl-ACP,2-methylbutyryl-ACP + H+ + Malonyl-[acyl-carrier protein] → 4-methyl-3-oxo-hexanoyl-ACP + acyl carrier protein + CO2 in the cytoplasm. 4-methyl-3-oxo-hexanoyl-ACPmalonyl-[acyl-carrier-protein] C-acyltransferase (decarboxylating) (EC 2.3.1.41), encoded by unknown gene and g.545.peg.1083.
- 4-methyl-3-oxo-hexanoyl-ACP + H+ + NADPH ⇌ 4-methyl-3-hydroxy-hexanoyl-ACP + NADP+ in the cytoplasm. 4-methyl-3-oxo-hexanoyl-ACPNADP+ oxidoreductase (EC 1.1.1.100), encoded by g.545.peg.1390.
- 4-methyl-3-hydroxy-hexanoyl-ACP → 4-methyl-trans-hex-2-enoyl-ACP + H2O in the cytoplasm. 4-methyl-3-hydroxy-hexanoyl-ACP hydro-lyase (EC 4.2.1.59), no gene assigned.
- 4-methyl-trans-hex-2-enoyl-ACP + H+ + NADH → 4-methyl-hexanoyl-ACP + NAD+ in the cytoplasm. 4-methyl-trans-hex-2-enoyl-ACPNAD+ oxidoreductase (A-specific) (EC 1.3.1.9), encoded by g.545.peg.1541.
- 4-methyl-hexanoyl-ACP + H+ + Malonyl-[acyl-carrier protein] → 6-methyl-3-oxo-octanoyl-ACP + acyl carrier protein + CO2 in the cytoplasm. 4-methyl-hexanoyl-ACPmalonyl-[acyl-carrier-protein] C-acyltransferase (decarboxylating) (EC 2.3.1.41), encoded by g.545.peg.1083 and unknown gene.
- 6-methyl-3-oxo-octanoyl-ACP + H+ + NADPH ⇌ 6-methyl-3-hydroxy-octanoyl-ACP + NADP+ in the cytoplasm. 6-methyl-3-oxo-octanoyl-ACPNADP+ oxidoreductase (EC 1.1.1.100), encoded by g.545.peg.1390.
- 6-methyl-3-hydroxy-octanoyl-ACP → 6-methyl-trans-oct-2-enoyl-ACP + H2O in the cytoplasm. 6-methyl-3-hydroxy-octanoyl-ACP hydro-lyase (EC 4.2.1.59), no gene assigned.
- 6-methyl-trans-oct-2-enoyl-ACP + H+ + NADH → 6-methyl-octanoyl-ACP + NAD+ in the cytoplasm. 6-methyl-trans-oct-2-enoyl-ACPNAD+ oxidoreductase (A-specific) (EC 1.3.1.9), encoded by g.545.peg.1541.
- 6-methyl-octanoyl-ACP + H+ + Malonyl-[acyl-carrier protein] → 8-methyl-3-oxo-decanoyl-ACP + acyl carrier protein + CO2 in the cytoplasm. 6-methyl-octanoyl-ACPmalonyl-[acyl-carrier-protein] C-acyltransferase (decarboxylating) (EC 2.3.1.41), encoded by unknown gene and g.545.peg.1083.
- 8-methyl-3-oxo-decanoyl-ACP + H+ + NADPH ⇌ 8-methyl-3-hydroxy-decanoyl-ACP + NADP+ in the cytoplasm. 8-methyl-3-oxo-decanoyl-ACPNADP+ oxidoreductase (EC 1.1.1.100), encoded by g.545.peg.1390.
- 8-methyl-3-hydroxy-decanoyl-ACP → 8-methyl-trans-dec-2-enoyl-ACP + H2O in the cytoplasm. 8-methyl-3-hydroxy-decanoyl-ACP hydro-lyase (EC 4.2.1.59), no gene assigned.
- 8-methyl-trans-dec-2-enoyl-ACP + H+ + NADH → 8-methyl-decanoyl-ACP + NAD+ in the cytoplasm. 8-methyl-trans-dec-2-enoyl-ACPNAD+ oxidoreductase (A-specific) (EC 1.3.1.9), encoded by g.545.peg.1541.
- 8-methyl-decanoyl-ACP + H+ + Malonyl-[acyl-carrier protein] → 10-methyl-3-oxo-dodecanoyl-ACP + acyl carrier protein + CO2 in the cytoplasm. 8-methyl-decanoyl-ACPmalonyl-[acyl-carrier-protein] C-acyltransferase (decarboxylating) (EC 2.3.1.41), encoded by unknown gene and g.545.peg.1083.
- 10-methyl-3-oxo-dodecanoyl-ACP + H+ + NADPH ⇌ 10-methyl-3-hydroxy-dodecanoyl-ACP + NADP+ in the cytoplasm. 10-methyl-3-oxo-dodecanoyl-ACPNADP+ oxidoreductase (EC 1.1.1.100), encoded by g.545.peg.1390.
- 10-methyl-3-hydroxy-dodecanoyl-ACP → 10-methyl-trans-dodec-2-enoyl-ACP + H2O in the cytoplasm. 10-methyl-3-hydroxy-dodecanoyl-ACP hydro-lyase (EC 4.2.1.59), no gene assigned.
- 10-methyl-trans-dodec-2-enoyl-ACP + H+ + NADH → 10-methyl-dodecanoyl-ACP + NAD+ in the cytoplasm. 10-methyl-trans-dodec-2-enoyl-ACPNAD+ oxidoreductase (A-specific) (EC 1.3.1.9), encoded by g.545.peg.1541.
- 4-methyl-pentanoyl-ACP + H+ + Malonyl-[acyl-carrier protein] → 6-methyl-3-oxo-heptanoyl-ACP + acyl carrier protein + CO2 in the cytoplasm. 4-methyl-pentanoyl-ACPmalonyl-[acyl-carrier-protein] C-acyltransferase (decarboxylating) (EC 2.3.1.41), encoded by unknown gene and g.545.peg.1083.
- 6-methyl-3-oxo-heptanoyl-ACP + H+ + NADPH ⇌ 6-methyl-3-hydroxy-heptanoyl-ACP + NADP+ in the cytoplasm. 6-methyl-3-oxo-heptanoyl-ACPNADP+ oxidoreductase (EC 1.1.1.100), encoded by g.545.peg.1390.
- Butyryl-ACP (n-C4:0ACP) + H+ + Malonyl-[acyl-carrier protein] → 3-Oxohexanoyl-[acyl-carrier protein] + acyl carrier protein + CO2 in the cytoplasm. 3-oxoacyl-[acyl-carrier-protein] synthase (n-C6:0) (EC 2.3.1.41), encoded by (g.545.peg.1083 and unknown gene) or g.545.peg.952.
- 3-Oxohexanoyl-[acyl-carrier protein] + H+ + NADPH ⇌ (R)-3-Hydroxyhexanoyl-[acyl-carrier protein] + NADP+ in the cytoplasm. 3-oxoacyl-[acyl-carrier-protein] reductase (n-C6:0) (EC 1.1.1.100), encoded by g.545.peg.1390.
- (R)-3-Hydroxyhexanoyl-[acyl-carrier protein] → H2O + trans-Hex-2-enoyl-[acyl-carrier protein] in the cytoplasm. 3-hydroxyacyl-[acyl-carrier-protein] dehydratase (n-C6:0) (EC 4.2.1.59), no gene assigned.
- H+ + NADH + trans-Hex-2-enoyl-[acyl-carrier protein] → Hexanoyl-ACP (n-C6:0ACP) + NAD+ in the cytoplasm. enoyl-[acyl-carrier-protein] reductase (NADH) (n-C6:0) (EC 1.3.1.9), encoded by g.545.peg.1541.
- H+ + Hexanoyl-ACP (n-C6:0ACP) + Malonyl-[acyl-carrier protein] → 3-Oxooctanoyl-[acyl-carrier protein] + acyl carrier protein + CO2 in the cytoplasm. 3-oxoacyl-[acyl-carrier-protein] synthase (n-C8:0) (EC 2.3.1.41), encoded by (unknown gene and g.545.peg.1083) or g.545.peg.952.
- 3-Oxooctanoyl-[acyl-carrier protein] + H+ + NADPH ⇌ (R)-3-Hydroxyoctanoyl-[acyl-carrier protein] + NADP+ in the cytoplasm. 3-oxoacyl-[acyl-carrier-protein] reductase (n-C8:0) (EC 1.1.1.100), encoded by g.545.peg.1390.
- (R)-3-Hydroxyoctanoyl-[acyl-carrier protein] → H2O + trans-Oct-2-enoyl-[acyl-carrier protein] in the cytoplasm. 3-hydroxyacyl-[acyl-carrier-protein] dehydratase (n-C8:0) (EC 4.2.1.59), no gene assigned.
- H+ + NADH + trans-Oct-2-enoyl-[acyl-carrier protein] → NAD+ + Octanoyl-ACP (n-C8:0ACP) in the cytoplasm. enoyl-[acyl-carrier-protein] reductase (NADH) (n-C8:0) (EC 1.3.1.9), encoded by g.545.peg.1541.
- 6-methyl-heptanoyl-ACP + H+ + Malonyl-[acyl-carrier protein] → 8-methyl-3-oxo-nonanoyl-ACP + acyl carrier protein + CO2 in the cytoplasm. 6-methyl-heptanoyl-ACPmalonyl-[acyl-carrier-protein] C-acyltransferase (decarboxylating) (EC 2.3.1.41), encoded by unknown gene and g.545.peg.1083.
- 8-methyl-3-oxo-nonanoyl-ACP + H+ + NADPH ⇌ 8-methyl-3-hydroxy-nonanoyl-ACP + NADP+ in the cytoplasm. 8-methyl-3-oxo-nonanoyl-ACPNADP+ oxidoreductase (EC 1.1.1.100), encoded by g.545.peg.1390.
- 8-methyl-nonanoyl-ACP + H+ + Malonyl-[acyl-carrier protein] → 10-methyl-3-oxo-undecanoyl-ACP + acyl carrier protein + CO2 in the cytoplasm. 8-methyl-nonanoyl-ACPmalonyl-[acyl-carrier-protein] C-acyltransferase (decarboxylating) (EC 2.3.1.41), encoded by g.545.peg.1083 and unknown gene.
- 10-methyl-3-oxo-undecanoyl-ACP + H+ + NADPH ⇌ 10-methyl-3-hydroxy-undecanoyl-ACP + NADP+ in the cytoplasm. 10-methyl-3-oxo-undecanoyl-ACPNADP+ oxidoreductase (EC 1.1.1.100), encoded by g.545.peg.1390.
- Acetyl-ACP + H+ + Malonyl-[acyl-carrier protein] → acyl carrier protein + Acetoacetyl-ACP + CO2 in the cytoplasm. beta-ketoacyl-ACP synthase (EC 2.3.1.41), encoded by (g.545.peg.1083 and unknown gene) or g.545.peg.952.
- Acetoacetyl-ACP + H+ + NADPH ⇌ (3R)-3-Hydroxyacyl-[acyl-carrier protein] + NADP+ in the cytoplasm. 3-oxoacyl-[acyl-carrier-protein] reductase (n-C4:0) (EC 1.1.1.100), encoded by g.545.peg.1390.
- (3R)-3-Hydroxyacyl-[acyl-carrier protein] → But-2-enoyl-[acyl-carrier protein] + H2O in the cytoplasm. 3-hydroxyacyl-[acyl-carrier-protein] dehydratase (n-C4:0) (EC 4.2.1.59), no gene assigned.
- But-2-enoyl-[acyl-carrier protein] + H+ + NADH → Butyryl-ACP (n-C4:0ACP) + NAD+ in the cytoplasm. enoyl-[acyl-carrier-protein] reductase (NADH) (n-C4:0) (EC 1.3.1.9), encoded by g.545.peg.1541.
- H+ + NADH + trans-3-cis-5-dodecenoyl-[acyl-carrier protein] → cis-dodec-5-enoyl-[acyl-carrier protein] (n-C12:1) + NAD+ in the cytoplasm. enoyl-[acyl-carrier-protein] reductase (NADH) (n-C12:1) (EC 1.3.1.9), no gene assigned.
- 12-methyl-trans-tridec-2-enoyl-ACP + H+ + NADH → 12-methyl-tridecanoyl-ACP + NAD+ in the cytoplasm. 12-methyl-trans-tridec-2-enoyl-ACPNAD+ oxidoreductase (A-specific) (EC 1.3.1.9), encoded by g.545.peg.1541.
- 14-methyl-trans-pentadec-2-enoyl-ACP + H+ + NADH → 14-methyl-pentadecanoyl-ACP + NAD+ in the cytoplasm. 14-methyl-trans-pentadec-2-enoyl-ACPNAD+ oxidoreductase (A-specific) (EC 1.3.1.9), encoded by g.545.peg.1541.
- 4-methyl-trans-pent-2-enoyl-ACP + H+ + NADH → 4-methyl-pentanoyl-ACP + NAD+ in the cytoplasm. 4-methyl-trans-pent-2-enoyl-ACPNAD+ oxidoreductase (A-specific) (EC 1.3.1.9), encoded by g.545.peg.1541.
- 6-methyl-trans-hept-2-enoyl-ACP + H+ + NADH → 6-methyl-heptanoyl-ACP + NAD+ in the cytoplasm. 6-methyl-trans-hept-2-enoyl-ACPNAD+ oxidoreductase (A-specific) (EC 1.3.1.9), encoded by g.545.peg.1541.
- 8-methyl-trans-non-2-enoyl-ACP + H+ + NADH → 8-methyl-nonanoyl-ACP + NAD+ in the cytoplasm. 8-methyl-trans-non-2-enoyl-ACPNAD+ oxidoreductase (A-specific) (EC 1.3.1.9), encoded by g.545.peg.1541.
- ATP + CoA + tetradecanoate (n-C14:0) ⇌ AMP + Diphosphate + Tetradecanoyl-CoA (n-C14:0CoA) in the cytoplasm. fatty-acid--CoA ligase (tetradecanoate), encoded by g.545.peg.832 or g.545.peg.1416.
- ATP + CoA + Hexadecanoate (n-C16:0) → AMP + Palmitoyl-CoA (n-C16:0CoA) + Diphosphate in the cytoplasm. C160 Fatty Acid Activation (EC 6.2.1.3), encoded by g.545.peg.1416 or g.545.peg.832.
- ATP + CoA + Hexadecenoate (n-C16:1) ⇌ AMP + Hexadecenoyl-CoA (n-C16:1CoA) + Diphosphate in the cytoplasm. Fatty-Acid- Coenzyme A Ligase (Hexadecenoate), encoded by g.545.peg.1416 or g.545.peg.832.
- ATP + CoA + octadecanoate (n-C18:0) → AMP + Diphosphate + Stearoyl-CoA (n-C18:0CoA) in the cytoplasm. C180 Fatty Acid Activation (EC 6.2.1.3), encoded by g.545.peg.832 or g.545.peg.1416.
- ATP + CoA + octadecenoate (n-C18:1) → AMP + Octadecenoyl-CoA (n-C18:1CoA) + Diphosphate in the cytoplasm. C181 Fatty Acid Activation (EC 6.2.1.3), encoded by g.545.peg.832 or g.545.peg.1416.
- ATP + CoA + Fatty acid (Anteiso-C15:0) ⇌ fa4coa,Anteiso-C15:0 CoA Anteisopentadecanoyl-CoA + AMP + Diphosphate in the cytoplasm. fatty-acid--CoA ligase (ANTEISO15) (EC 6.2.1.3), encoded by g.545.peg.832 or g.545.peg.1416.
- ATP + CoA + Fatty acid (Anteiso-C17:0) ⇌ fa12coa,Anteiso-C17:0 CoA Anteisoheptadecanoyl-CoA + AMP + Diphosphate in the cytoplasm. fatty-acid--CoA ligase (ANTEISO17) (EC 6.2.1.3), encoded by g.545.peg.1416 or g.545.peg.832.
- ATP + CoA + Fatty acid (Iso-C14:0) ⇌ AMP + fa1coa,Iso-C14:0 CoA Isotetradecanoyl-CoA + Diphosphate in the cytoplasm. fatty-acid--CoA ligase (ISO14) (EC 6.2.1.3), encoded by g.545.peg.1416 or g.545.peg.832.
- ATP + CoA + Fatty acid (Iso-C15:0) ⇌ AMP + fa3coa,Iso-C15:0 CoA Isopentadecanoyl-CoA + Diphosphate in the cytoplasm. fatty-acid--CoA ligase (ISO15) (EC 6.2.1.3), encoded by g.545.peg.1416 or g.545.peg.832.
- ATP + CoA + Fatty acid (iso-C16:0) ⇌ AMP + fa6coa,Iso-C16:0 CoA Isohexadecanoyl-CoA + Diphosphate in the cytoplasm. fatty-acid--CoA ligase (ISO16) (EC 6.2.1.3), encoded by g.545.peg.832 or g.545.peg.1416.
- ATP + CoA + Fatty acid (Iso-C17:0) ⇌ AMP + fa11coa, Iso-C17:0 CoA Isoheptadecanoyl-CoA + Diphosphate in the cytoplasm. fatty-acid--CoA ligase (ISO17) (EC 6.2.1.3), encoded by g.545.peg.832 or g.545.peg.1416.